2098.12 (emmamglass/ProbioticsAndWomensHealth): Purine metabolism
Organism: Metamycoplasma hominis
44 reactions and 19 genes.
The model file names no subsystems; reactions are grouped by the subsystem or pathway that their identifiers have in BiGG, VMH, KEGG or MetaCyc, so a group may be only a fragment of its pathway.
Identifiers like mho:MHO_0630 are KEGG genes, often of other species, which seem to stand in for this genome's matching genes.

1. ATP:carbamate phosphotransferase, EC 2.7.2.2
   ADP + 2 H+ + Carbamoylphosphate -> CO2 + ATP + NH3  (cytosol)
   Genes: mho:MHO_0630

2. Sulfate Adenylyltransferase, EC 2.7.7.4
   APS + PPi -> Sulfate + ATP  (cytosol)
   Genes: cfm:BJL90_12025 or noa:BKM31_10935 or nio:NITINOP_1277 or cad:Curi_c25190

3. Adenylylsulfate Kinase, EC 2.7.1.25
   ATP + APS <-> 3-phosphoadenylylsulfate + ADP + H+  (cytosol)
   Genes: cfm:BJL90_12025 or noa:BKM31_10935 or nio:NITINOP_1277 or cad:Curi_c25190

4. Deoxyguanosine:orthophosphate ribosyltransferase, EC 2.4.2.1, 2.4.2.4
   Guanine + deoxyribose-1-phosphate -> Phosphate + Deoxyguanosine  (cytosol)
   Genes: mhom:MLBD4_01980

5. ATP:deoxyguanosine 5'-phosphotransferase, EC 2.7.1.113
   Deoxyguanosine + ATP <-> ADP + H+ + dGMP  (cytosol)
   Genes: mho:MHO_1930

6. Dgmp Phosphotransferase, EC 2.7.4.12, 2.7.4.8
   dGMP + ATP + H+ <-> dGDP + ADP  (cytosol)
   Genes: mho:MHO_4860

7. dATP:pyruvate O2-phosphotransferase, EC 2.7.1.40
   Phosphoenolpyruvate + H+ + dGDP <-> dGTP + Pyruvate  (cytosol)
   Genes: mhom:MLBD4_02460

8. GTP:pyruvate 2-O-phosphotransferase, EC 2.7.1.40
   GDP + Phosphoenolpyruvate + H+ <-> Pyruvate + GTP  (cytosol)
   Genes: mhom:MLBD4_02460

9. dATP:pyruvate 2-O-phosphotransferase, EC 2.7.1.40
   Phosphoenolpyruvate + H+ + dADP <-> dATP + Pyruvate  (cytosol)
   Genes: mhom:MLBD4_02460

10. 2'-Deoxyguanosine 5'-monophosphate phosphohydrolase, EC 3.1.3.5
   H2O + dGMP -> Phosphate + Deoxyguanosine  (cytosol)
   Genes: uue:UUR10_0061

11. Deoxyinosine:orthophosphate ribosyltransferase, EC 2.4.2.1, 2.4.2.4
   HYXN + deoxyribose-1-phosphate -> Deoxyinosine + Phosphate  (cytosol)
   Genes: mhom:MLBD4_01980

12. Hypoxanthine Phosphoribosyltransferase, EC 2.4.2.8
   PRPP + HYXN -> IMP + PPi + H+  (cytosol)
   Genes: mhom:MLBD4_01100

13. IMP dehydrogenase, EC 1.1.1.205
   H2O + NAD + IMP <-> NADH + H+ + XMP  (cytosol)
   Genes: cbo:CBO3296

14. Xanthosine 5'-Phosphate Phosphohydrolase, EC 3.1.3.5
   H2O + XMP -> Phosphate + Xanthosine  (cytosol)
   Genes: uue:UUR10_0061

15. 5'-AMP nucleotidase, EC 3.1.3.5, 3.1.3.99
   H2O + IMP <-> Phosphate + Inosine  (cytosol)
   Genes: uue:UUR10_0061

16. Diphosphate 5-Phospho-Alpha-D-Ribosyltransferase, EC 2.4.2.22, 2.4.2.7, 2.4.2.8
   PRPP + Guanine -> PPi + H+ + GMP  (cytosol)
   Genes: mhom:MLBD4_01100 or mho:MHO_3680 or syf:Synpcc7942_2454

17. Guanylate Kinase, EC 2.7.4.8
   GMP + ATP + H+ <-> GDP + ADP  (cytosol)
   Genes: mho:MHO_4860

18. 5'-AMP nucleotidase, EC 3.1.3.5
   H2O + GMP <-> Phosphate + Guanosine  (cytosol)
   Genes: uue:UUR10_0061

19. Xmp:Pyrophosphate Phosphoribosyltransferase, EC 2.4.2.22, 2.4.2.8
   PRPP + XAN -> XMP + PPi + H+  (cytosol)
   Genes: mhom:MLBD4_01100

20. 1-(5'-Phosphoribosyl)-5-Amino-4-Imidazolecarboxamide:Pyrophosphate Phosphoribosyltransferase, EC 2.4.2.7
   5-Amino-4-imidazolecarboxyamide + PRPP -> AICAR + PPi + H+  (cytosol)
   Genes: mho:MHO_3680 or syf:Synpcc7942_2454

21. Adenylokinase, EC 2.7.4.3
   ATP + AMP + H+ <-> 2 ADP  (cytosol)
   Genes: mhom:MLBD4_01645

22. P1,P4-Bis(5'-nucleosyl)-tetraphosphate nucleotidohydrolase, EC 3.6.1.17
   XppppX + H2O -> XTP + H+ + XMP  (cytosol)
   Genes: mho:MHO_0930

23. Bis(5'-Nucleosyl)-Tetraphosphatase (Asymmetrical), EC 3.6.1.17
   GppppG + H2O -> GTP + H+ + GMP  (cytosol)
   Genes: mho:MHO_0930

24. Adenylate Cyclase, Nucleus, EC 4.6.1.1
   ATP -> cAMP + PPi + H+  (cytosol)
   Genes: aba:Acid345_2395

25. Guanylate Cyclase, Nucleus, EC 4.6.1.1, 4.6.1.2
   GTP -> cGMP + PPi + H+  (cytosol)
   Genes: aba:Acid345_2395

26. APS:ATP adenylyltransferase, EC 2.7.7.53
   ATP + APS -> Sulfate + H+ + AppppA  (cytosol)
   Genes: pfi:PFC_04760

27. P1,P4-Bis(5'-Adenosyl)-Tetraphosphate Adenylohydrolase, EC 3.6.1.17, 3.6.1.61
   AppppA + H2O <-> ATP + AMP + H+  (cytosol)
   Genes: mho:MHO_0930

28. ADP:ATP adenylyltransferase, EC 2.7.7.53
   ATP + ADP -> Phosphate + H+ + AppppA  (cytosol)
   Genes: pfi:PFC_04760

29. 3.6.4.9-RXN, EC 3.6.1.15, 3.6.1.3, 3.6.1.5
   H2O + ATP -> ADP + Phosphate + H+  (cytosol)
   Genes: saf:SULAZ_1426

30. 2',3'-Cyclic GMP 3'-nucleotidohydrolase, EC 3.1.4.16
   2',3'-Cyclic GMP + H2O <-> Gp + H+  (cytosol)
   Genes: uue:UUR10_0061

31. 3'-nucleotidase (GMP), EC 3.1.3.6
   H2O + Gp -> Phosphate + Guanosine  (cytosol)
   Genes: uue:UUR10_0061

32. 2',3'-Cyclic AMP 3'-nucleotidohydrolase, EC 3.1.4.16
   2',3'-Cyclic AMP + H2O <-> 3'-AMP + H+  (cytosol)
   Genes: uue:UUR10_0061

33. 3'-Adenosine monophosphate phosphohydrolase, EC 3.1.3.6
   H2O + 3'-AMP -> Phosphate + Adenosine  (cytosol)
   Genes: uue:UUR10_0061

34. Purine Nucleoside Phosphorylase, EC 2.4.2.1
   Adenosine + Phosphate <-> Adenine + Ribose 1-phosphate  (cytosol)
   Genes: mhom:MLBD4_01980

35. Deoxyadenosine:orthophosphate ribosyltransferase, EC 2.4.2.1
   Adenine + deoxyribose-1-phosphate -> Deoxyadenosine + Phosphate  (cytosol)
   Genes: mhom:MLBD4_01980

36. ATP:deoxyadenosine 5'-phosphotransferase, EC 2.7.1.76
   ATP + Deoxyadenosine <-> ADP + H+ + dAMP  (cytosol)

37. Atp:Damp Phosphotransferase, EC 2.7.4.11, 2.7.4.3
   dAMP + ATP + H+ <-> dADP + ADP  (cytosol)
   Genes: mhom:MLBD4_01645

38. 2'-Deoxyadenosine 5'-monophosphate phosphohydrolase, EC 3.1.3.5
   H2O + dAMP -> Phosphate + Deoxyadenosine  (cytosol)
   Genes: uue:UUR10_0061

39. ADENPRIBOSYLTRAN-RXN, EC 2.4.2.7, 2.4.2.8
   PRPP + Adenine -> PPi + AMP + H+  (cytosol)
   Genes: mhom:MLBD4_01100 or mho:MHO_3680 or syf:Synpcc7942_2454

40. Amp Phosphoribohydrolase, EC 3.2.2.4
   H2O + AMP <-> alpha-D-Ribose 5-phosphate + Adenine  (cytosol)

41. Inosine:Phosphate Alpha-D-Ribosyltransferase, EC 2.4.2.1, 2.4.2.15
   HYXN + Ribose 1-phosphate -> Inosine + Phosphate  (cytosol)
   Genes: mhom:MLBD4_01980

42. Xanthosine:Orthophosphate Ribosyltransferase, EC 2.4.2.-, 2.4.2.1
   XAN + Ribose 1-phosphate -> Xanthosine + Phosphate  (cytosol)
   Genes: mhom:MLBD4_01980

43. Purine Nucleoside Phosphorylase, EC 2.4.2.1, 2.4.2.15
   Guanine + Ribose 1-phosphate -> Guanosine + Phosphate  (cytosol)
   Genes: mhom:MLBD4_01980

44. 5'-Nucleotidase, EC 3.1.3.5
   H2O + AMP -> Phosphate + Adenosine  (cytosol)
   Genes: uue:UUR10_0061